Citric acid cycle in Lactobacillus delbrueckii subsp. bulgaricus ATCC BAA-365
Subsystem of AGORA 1.03 Lactobacillus delbrueckii subsp. bulgaricus ATCC BAA-365, a genome-scale metabolic model of Lactobacillus delbrueckii subsp. bulgaricus ATCC BAA-365. It holds 3 reactions and 3 genes.

- Fumarate + Ubiquinol-8 => Ubiquinone-8 + Succinate in the cytosol. fumarate reductase, no gene assigned.
- Fumarate + H2O <=> (S)-malate(2-) in the cytosol. Fumarase (EC 4.2.1.2), encoded by 321956.7.peg.1847.
- ATP + Oxaloacetate => ADP + CO2 + Phosphoenolpyruvate in the cytosol. phosphoenolpyruvate carboxykinase (EC 4.1.1.49), encoded by 321956.7.peg.728 and 321956.7.peg.729.